Pathway: Nitrogen cycle - Agrobacterium sp. 33MFTa1.1
KEGG pathway agt01310
Organism: Agrobacterium sp. 33MFTa1.1 (Prokaryotes > Bacteria > Alphaproteobacteria > Agrobacterium)
Derived from the reference map by orthology, which does not show that the pathway is active here.
Class: Pathway map

This map is essentially the same as map00910 Nitrogen metabolism, but an emphasis here is how chemical compounds are transformed as a biogeochemical cycle and how different microorganisms are involved in specific transformation processes represented by KEGG module M numbers. They include: nitrogen fixation of converting atmospheric nitrogen to ammonia by diazotrophs, such as Rhizobium and Klebsiella, nitrification or oxidation of ammonia to nitrite and nitrate by denitrifying bacteria, such as Nitrosospira, denitrification or reduction of nitrate ultimately to molecular nitrogen by denitrifying bacteria, such as Pseudomonas, dissimilatory nitrate reduction from nitrate to ammonia by many bacteria including Enterobacteria, and annamox or anaerobic ammonium oxidation for conversion of nitrite and ammonium ion directly to molecular nitrogen by certain Planctomycetota. In the nitrogen cycle, eukaryotes are involved only in the energy-consuming assimilatory nitrate reduction. More details of organism groups responsible for each transformation step can be viewed from Taxonomy mapping.

Assimilatory nitrate reduction, nitrate => ammonia (module M00531, complete in this genome):
Step 1: Nitrate => Nitrite. Nitrite + Acceptor + H2O <=> Nitrate + Reduced acceptor (R00798, EC 1.7.99.-). Catalysed by assimilatory nitrate reductase catalytic subunit: EYD00_18655; nitrate reductase (cytochrome): napA (EYD00_24710); nitrate reductase (cytochrome), electron transfer subunit: EYD00_24715.
Step 2: Nitrite => Ammonia. Ammonia + 3 NAD+ + 2 H2O <=> Nitrite + 3 NADH + 3 H+ (R00787, EC 1.7.1.4). Catalysed by nitrite reductase [NAD(P)H] small subunit: nirD (EYD00_18645); nitrite reductase [NAD(P)H] large subunit: EYD00_18640. Alternatively: Ammonia + 3 NADP+ + 2 H2O <=> Nitrite + 3 NADPH + 3 H+ (R00789, EC 1.7.1.4). Catalysed by nitrite reductase [NAD(P)H] small subunit: nirD; nitrite reductase [NAD(P)H] large subunit: EYD00_18640.

Denitrification, nitrate => nitrogen (module M00529, partly present):
Step 1: Nitrate => Nitrite. Reaction R00798 (EYD00_18655, napA, EYD00_24715), as in step 1 of module M00531.
- Alternative to step 1: Nitrate => Nitrite. 2 Ferrocytochrome + Nitrate <=> 2 Ferricytochrome + Nitrite + H2O (R03071, EC 1.9.6.1). Catalysed by nitrate reductase (cytochrome): napA.
Step 2: Nitrite => Nitric oxide. Nitric oxide + H2O + Ferricytochrome c <=> Nitrite + Ferrocytochrome c + H+ (R00783, EC 1.7.2.1). Catalysed by nitrite reductase (NO-forming): nirK (EYD00_24580). Alternatively: Nitric oxide + H2O + Oxidized azurin <=> Nitrite + Reduced azurin + H+ (R00785, EC 1.7.2.1). Catalysed by nitrite reductase (NO-forming): nirK.
Step 3: Nitric oxide => Nitrous oxide. 2 Nitric oxide + 2 Ferrocytochrome c + 2 H+ <=> Nitrous oxide + 2 Ferricytochrome c + H2O (R00294, EC 1.7.2.5). Catalysed by nitric oxide reductase subunit C: EYD00_24615; nitric oxide reductase subunit B: EYD00_24610.
Step 4: Nitrous oxide => Nitrogen. Reaction R02804. No gene is listed for this step.

Modules complete in this genome:
- Assimilatory nitrate reduction, nitrate => ammonia (M00531)
